Nucleotide salvage pathway in Lactococcus garvieae 8831
Subsystem of AGORA2 Lactococcus garvieae 8831, a genome-scale metabolic model of Lactococcus garvieae 8831, version 2.01. It holds 4 reactions and 6 genes.
Reactions are grouped by the subsystem they have in other AGORA2 strains.

1. Adenine Phosphoribosyltransferase (ADPT), EC 2.4.2.7, 2.4.2.8
   Adenine + 5-Phospho-alpha-D-ribose 1-diphosphate => AMP + Diphosphate  (cytoplasm)
   Genes: I6G86_RS10080 or LG8831_RS0109000
   Rhea 16612; KEGG R00190; MetaNetX MNXR95482

2. Guanine Phosphoribosyltransferase (GUAPRT), EC 2.4.2.22, 2.4.2.7, 2.4.2.8
   Guanine + 5-Phospho-alpha-D-ribose 1-diphosphate => GMP + Diphosphate  (cytoplasm)
   Genes: LG8831_RS0104950
   Rhea 25427; KEGG R01229; MetaNetX MNXR100409

3. Hypoxanthine Phosphoribosyltransferase (Hypoxanthine) (HXPRT), EC 2.4.2.8
   Hypoxanthine + 5-Phospho-alpha-D-ribose 1-diphosphate => IMP + Diphosphate  (cytoplasm)
   Genes: LG8831_RS0104950
   Rhea 17976; KEGG R01132; MetaNetX MNXR100752

4. uracil phosphoribosyltransferase (UPPRT), EC 2.4.2.9
   5-Phospho-alpha-D-ribose 1-diphosphate + uracil => Diphosphate + UMP  (cytoplasm)
   Genes: (upp or LG8831_RS0101655 or LG8831_RS0107155) and LG8831_RS0101655
   KEGG R00966; MetaNetX MNXR105142